pentose phosphate pathway (partial) in an organism or community that the file does not name
Subsystem of MAGs_co_9042 (ParkinsonLab/ChickenGIT_modeling), a genome-scale metabolic model of an organism or community that the file does not name. It holds 9 reactions and 1 gene.

- D-fructose-6-phosphate + Glyceraldehyde3-phosphate <-> D-Xylulose5-phosphate + D-Erythrose4-phosphate in the cytosol. D-Fructose 6-phosphate:D-glyceraldehyde-3-phosphate glycolaldehyde transferase (EC 2.2.1.1), encoded by MAGs_co_9042_fna6_21333_23165. KEGG R01067; MetaNetX MNXR106812.
- Glyceraldehyde3-phosphate + Sedoheptulose7-phosphate <-> D-Xylulose5-phosphate + ribose-5-phosphate in the cytosol. Sedoheptulose-7-phosphate:D-glyceraldehyde-3-phosphate glycolaldehyde transferase (EC 2.2.1.1), encoded by MAGs_co_9042_fna6_21333_23165. MetaNetX MNXR107105.
- ribose-5-phosphate + Aminofructose 6-phosphate <-> Sedoheptulose7-phosphate + Iminoerythrose 4-phosphate in the cytosol. sedoheptulose-7-phosphate:D-glyceraldehyde-3-phosphate glycolaldehydetransferase (EC 2.2.1.1), encoded by MAGs_co_9042_fna6_21333_23165. MetaNetX MNXR110376.
- Sedoheptulose7-phosphate + TPP <-> ribose-5-phosphate + 2-(1,2-Dihydroxyethyl)-TPP in the cytosol. D-Sedoheptulose-7-phosphate:thiamin diphosphate glycolaldehydetransferase (EC 2.2.1.1), encoded by MAGs_co_9042_fna6_21333_23165. MetaNetX MNXR110600.
- D-Xylulose5-phosphate + TPP <-> Glyceraldehyde3-phosphate + 2-(1,2-Dihydroxyethyl)-TPP in the cytosol. D-xylulose-5-phosphate:thiamin diphosphate glycolaldehydetransferase (EC 2.2.1.1), encoded by MAGs_co_9042_fna6_21333_23165. KEGG R06861; MetaNetX MNXR110598.
- Glyceraldehyde3-phosphate + Sedoheptulose7-phosphate <-> D-Xylulose5-phosphate + alpha-D-Ribose 5-phosphate in the cytosol. Sedoheptulose-7-phosphate:D-glyceraldehyde-3-phosphate glycolaldehyde transferase (EC 2.2.1.1), encoded by MAGs_co_9042_fna6_21333_23165.
- Glyceraldehyde3-phosphate + 6-O-phosphonato-beta-D-fructofuranose <-> D-Xylulose5-phosphate + D-Erythrose4-phosphate in the cytosol. beta-D-Fructose 6-phosphate:D-glyceraldehyde-3-phosphate glycolaldehyde transferase (EC 2.2.1.1), encoded by MAGs_co_9042_fna6_21333_23165.
- Aminofructose 6-phosphate + alpha-D-Ribose 5-phosphate <-> Sedoheptulose7-phosphate + Iminoerythrose 4-phosphate in the cytosol. sedoheptulose-7-phosphate:D-glyceraldehyde-3-phosphate glycolaldehydetransferase (EC 2.2.1.1), encoded by MAGs_co_9042_fna6_21333_23165.
- Sedoheptulose7-phosphate + TPP <-> 2-(1,2-Dihydroxyethyl)-TPP + alpha-D-Ribose 5-phosphate in the cytosol. D-Sedoheptulose-7-phosphate:thiamin diphosphate glycolaldehydetransferase (EC 2.2.1.1), encoded by MAGs_co_9042_fna6_21333_23165.